One subsystem of The Consensus Genome-Scale Metabolic Model of Yeast (hongzhonglu/digital_cell_course), a genome-scale metabolic model of Saccharomyces cerevisiae S288C: 11 reactions and 19 genes.

1. 5-aminolevulinate synthase, EC 2.3.1.37
   H+ + L-glycine + succinyl-CoA => 5-aminolevulinate + carbon dioxide + coenzyme A  (mitochondrion)
   Genes: HEM1
   KEGG R00830; MetaNetX MNXR95695

2. porphobilinogen synthase, EC 4.2.1.24
   2 5-aminolevulinate => H+ + 2 H2O + porphobilinogen  (cytoplasm)
   Genes: HEM2
   KEGG R00036; MetaNetX MNXR103095

3. hydroxymethylbilane synthase, EC 2.5.1.61
   H2O + 4 porphobilinogen => 4 ammonium + preuroporphyrinogen  (cytoplasm)
   Genes: HEM3
   KEGG R00084; MetaNetX MNXR100658

4. uroporphyrinogen-III synthase, EC 4.2.1.75
   preuroporphyrinogen => H2O + uroporphyrinogen III  (cytoplasm)
   Genes: HEM4
   KEGG R03165; MetaNetX MNXR105139

5. uroporphyrinogen decarboxylase (uroporphyrinogen III), EC 4.1.1.37
   4 H+ + uroporphyrinogen III => 4 carbon dioxide + coproporphyrinogen III  (cytoplasm)
   Genes: HEM12
   KEGG R03197; MetaNetX MNXR105140

6. coproporphyrinogen oxidase (O2 required), EC 1.3.3.3
   coproporphyrinogen III + 2 H+ + oxygen => 2 carbon dioxide + 2 H2O + protoporphyrinogen  (cytoplasm)
   Genes: HEM13
   KEGG R03220; MetaNetX MNXR96880

7. protoporphyrinogen oxidase, EC 1.3.3.4
   3 oxygen + 2 protoporphyrinogen => 6 H2O + 2 protoporphyrin  (mitochondrion)
   Genes: HEM14
   KEGG R03222; MetaNetX MNXR103132

8. ferrochelatase, EC 4.99.1.1
   iron(2+) + protoporphyrin => ferroheme b + 2 H+  (mitochondrion)
   Genes: HEM15
   KEGG R00310; MetaNetX MNXR99471

9. Heme O synthase, EC 2.5.1.-
   farnesyl diphosphate + ferroheme b + H2O => diphosphate + heme o  (mitochondrion)
   Genes: COX10
   Evidence: PMID 11788607
   KEGG R07411; MetaNetX MNXR100596

10. heme O monooxygenase, EC 1.18.1.6
   heme o + NADH + oxygen => H2O + heme a + NAD  (mitochondrion)
   Genes: COX15 or (ARH1 and YAH1)
   Evidence: PMID 11788607
   MetaNetX MNXR100595

11. Fe(II):NADP+ oxidoreductase, EC 1.16.1.7
   NADPH [cytoplasm] + 2 iron(3+) [extracellular] <=> H+ [cytoplasm] + 2 iron(2+) [cytoplasm] + NADP(+) [cytoplasm]
   Genes: FRE8 or FRE2 or FRE1 or FRE4 or FRE7 or FRE3 or FRE5
   KEGG R09541; MetaNetX MNXR112960
   Note: added after new annotation (PR #142)

Genes: HEM1, HEM13, HEM15, COX15, ARH1, YAH1, COX10, HEM3, HEM2, HEM14, HEM12, HEM4, FRE8, FRE2, FRE1, FRE4, FRE7, FRE3, FRE5

Subsystem: Porphyrin and chlorophyll metabolism